# Cardiolipin Biosynthesis CL(16:0/18:1(9Z)/16:0/18:1(9Z)) (SMP0676466)

Organism: Thermus thermophilus (strain ATCC 27634 / DSM 579 / HB8)
Category: Metabolite Pathway / Metabolic
Propagated by homology from SMP0641438

## Description
Phospholipids are membrane components in E. coli. The major phospholipids of E. coli are phosphatidylethanolamine, phosphatidylglycerol, and cardiolipin. All phospholipids contain sn-glycerol-3-phosphate esterified with fatty acids at the sn-1 and sn-2 positions. The reaction starts from a glycerone phosphate (dihydroxyacetone phosphate) produced in glycolysis. The glycerone phosphate is transformed into an sn-glycerol 3-phosphate (glycerol 3 phosphate) by NADPH-driven glycerol-3-phosphate dehydrogenase. sn-Glycerol 3-phosphate is transformed to a 1-acyl-sn-glycerol 3-phosphate (lysophosphatidic acid). This can be achieved by an sn-glycerol-3-phosphate acyltransferase that interacts either with a long-chain acyl-CoA or with an acyl-[acp]. The 1-acyl-sn-glycerol 3-phosphate is transformed into a 1,2-diacyl-sn-glycerol 3-phosphate (phosphatidic acid) through a 1-acylglycerol-3-phosphate O-acyltransferase. This compound is then converted into a CPD-diacylglycerol through a CTP phosphatidate cytididyltransferase. CPD-diacylglycerol can be transformed either into an L-1-phosphatidylserine or an L-1-phosphatidylglycerol-phosphate through a phosphatidylserine synthase or a phosphatidylglycerophosphate synthase, respectively. The L-1-phosphatidylserine transforms into L-1-phosphatidylethanolamine through a phosphatidylserine decarboxylase. On the other hand, L-1-phosphatidylglycerol-phosphate gets transformed into an L-1-phosphatidyl-glycerol through a phosphatidylglycerophosphatase. These 2 products combine to produce a cardiolipin and an ethanolamine. The L-1 phosphatidyl-glycerol can also interact with cardiolipin synthase resulting in a glycerol and a cardiolipin.